One subsystem of bin_019 (David-Lee86/min-com-choc), a genome-scale metabolic model of an organism or community that the file does not name: 9 reactions and 23 genes.

- L-aspartate 4-semialdehyde + phosphate + NADP+ <-> L-aspartyl-4-phosphate + NADPH + H+ in the cytosol. L-Aspartate-4-semialdehyde:NADP+ oxidoreductase (phosphorylating), encoded by (bin_019_contig21_112379_113386_+) or (bin_019_contig12_47109_48218_+).
- L-aspartate + ATP -> L-aspartyl-4-phosphate + ADP in the cytosol. ATP:L-aspartate 4-phosphotransferase, encoded by (bin_019_contig16_102619_105051_+) or (bin_019_contig5_521_1351_-) or (bin_019_contig26_20666_22021_-) or (bin_019_contig5_1438_2955_-).
- pyruvate + L-aspartate 4-semialdehyde -> (2S,4S)-4-hydroxy-2,3,4,5-tetrahydrodipicolinate + H2O + H+ in the cytosol. L-Aspartate-4-semialdehyde hydro-lyase (adding pyruvate and, encoded by (bin_019_contig25_71294_72031_-) or (bin_019_contig31_150593_151516_+) or (bin_019_contig26_57345_58025_-) or (bin_019_contig19_43919_44797_-) or (bin_019_contig26_58059_58238_-) or (bin_019_contig31_218726_219661_+).
- (2S,4S)-4-hydroxy-2,3,4,5-tetrahydrodipicolinate + NAD(P)H + H+ -> (S)-2,3,4,5-tetrahydrodipicolinate + NAD(P)+ + H2O in the cytosol. RXN-14014, encoded by bin_019_contig16_123297_124112_+.
- H2O + (S)-2,3,4,5-tetrahydrodipicolinate + succinyl-CoA -> N-succinyl-2-amino-6-ketopimelate + coenzyme A in the cytosol. Succinyl-CoA:2,3,4,5-tetrahydropyridine-2,6-dicarboxylate, encoded by (bin_019_contig11_37771_38085_-) or (bin_019_contig11_37262_37717_-).
- L-glutamate + N-succinyl-2-amino-6-ketopimelate -> 2-oxoglutarate + N-succinyl-L,L-2,6-diaminopimelate in the cytosol. N-Succinyl-L-2,6-diaminoheptanedioate:2-ocoglytarate, encoded by (bin_019_contig12_82874_83611_+) or (bin_019_contig12_83608_84090_+) or (bin_019_contig20_21889_23106_-).
- H2O + N-succinyl-L,L-2,6-diaminopimelate -> L,L-diaminopimelate + succinate in the cytosol. N-Succinyl-LL-2,6-diaminoheptanedioate amidohydrolase, encoded by (bin_019_contig19_37059_37916_+) or (bin_019_contig31_281425_282543_-) or (bin_019_contig31_146713_148332_+).
- L,L-diaminopimelate -> meso-diaminopimelate in the cytosol. LL-2,6-Diaminoheptanedioate 2-epimerase, encoded by bin_019_contig25_219758_220582_+.
- meso-diaminopimelate + H+ -> L-lysine + CO2 in the cytosol. meso-2,6-Diaminoheptanedioate carboxy-lyase, encoded by bin_019_contig8_88979_90244_-.

Genes: bin_019_contig21_112379_113386_+, bin_019_contig12_47109_48218_+, bin_019_contig11_37771_38085_-, bin_019_contig11_37262_37717_-, bin_019_contig8_88979_90244_-, bin_019_contig16_123297_124112_+, bin_019_contig25_219758_220582_+, bin_019_contig16_102619_105051_+, bin_019_contig5_521_1351_-, bin_019_contig26_20666_22021_-, bin_019_contig5_1438_2955_-, bin_019_contig25_71294_72031_-, bin_019_contig31_150593_151516_+, bin_019_contig26_57345_58025_-, bin_019_contig19_43919_44797_-, bin_019_contig26_58059_58238_-, bin_019_contig31_218726_219661_+, bin_019_contig19_37059_37916_+, bin_019_contig31_281425_282543_-, bin_019_contig31_146713_148332_+, bin_019_contig12_82874_83611_+, bin_019_contig12_83608_84090_+, bin_019_contig20_21889_23106_-

Subsystem: L-lysine biosynthesis I